Pathway: Biosynthesis of cofactors - Anaeromyxobacter dehalogenans 2CP-1 (part 2 of 2)
KEGG pathway acp01240
Organism: Anaeromyxobacter dehalogenans 2CP-1 (Prokaryotes > Bacteria > Myxococcota > Anaeromyxobacter)
Projected from a reference pathway through KEGG orthologs, so not all of it need apply to this organism.

De novo pyrimidine biosynthesis, glutamine (+ PRPP) => UMP (module M00051, partly present)
Step 1: L-Glutamine => Carbamoyl phosphate. 2 ATP + L-Glutamine + HCO3- + H2O <=> 2 ADP + Orthophosphate + L-Glutamate + Carbamoyl phosphate (R00575, EC 6.3.5.5). Catalysed by carbamoyl-phosphate synthase large subunit: A2cp1_2208, A2cp1_3672; carbamoyl-phosphate synthase small subunit: A2cp1_2328.
Step 2: Carbamoyl phosphate => N-Carbamoyl-L-aspartate. Carbamoyl phosphate + L-Aspartate <=> Orthophosphate + N-Carbamoyl-L-aspartate (R01397, EC 2.1.3.2). Catalysed by aspartate carbamoyltransferase catalytic subunit: A2cp1_2330.
Step 3: N-Carbamoyl-L-aspartate => (S)-Dihydroorotate. (S)-Dihydroorotate + H2O <=> N-Carbamoyl-L-aspartate (R01993, EC 3.5.2.3). Catalysed by dihydroorotase: A2cp1_2329.
Step 4: (S)-Dihydroorotate => Orotate. (S)-Dihydroorotate + Fumarate <=> Orotate + Succinate (R01867, EC 1.3.98.1). Catalysed by dihydroorotate dehydrogenase (fumarate): A2cp1_0813. Alternatively: (S)-Dihydroorotate + Quinone <=> Orotate + Hydroquinone (R01868, EC 1.3.5.2). Catalysed by dihydroorotate dehydrogenase: A2cp1_2662.
Step 5: Orotate + 5-Phospho-alpha-D-ribose 1-diphosphate => Orotidine 5'-phosphate. Orotidine 5'-phosphate + Diphosphate <=> Orotate + 5-Phospho-alpha-D-ribose 1-diphosphate (R01870, EC 2.4.2.10). Catalysed by orotate phosphoribosyltransferase: A2cp1_3708.
Step 6: Orotidine 5'-phosphate => UMP. Orotidine 5'-phosphate <=> UMP + CO2 (R00965, EC 4.1.1.23). Catalysed by orotidine-5'-phosphate decarboxylase: A2cp1_4088.

NAD biosynthesis, tryptophan => quinolinate => NAD (module M00912, partly present)
Step 1: L-Tryptophan => L-Formylkynurenine. L-Tryptophan + Oxygen <=> L-Formylkynurenine (R00678, EC 1.13.11.11). Catalysed by tryptophan 2,3-dioxygenase: A2cp1_3356.
Step 2: L-Formylkynurenine => L-Kynurenine. Reaction R01959. No gene is listed for this step.
Step 3: L-Kynurenine => 3-Hydroxy-L-kynurenine. Reaction R01960. No gene is listed for this step.
Step 4: 3-Hydroxy-L-kynurenine => 3-Hydroxyanthranilate. 3-Hydroxy-L-kynurenine + H2O <=> 3-Hydroxyanthranilate + L-Alanine (R02668, EC 3.7.1.3). Catalysed by kynureninase: A2cp1_3355.
Step 5: 3-Hydroxyanthranilate => 2-Amino-3-carboxymuconate semialdehyde. Reaction R02665. No gene is listed for this step.
Step 6: 2-Amino-3-carboxymuconate semialdehyde => Quinolinate. Quinolinate + H2O <=> 2-Amino-3-carboxymuconate semialdehyde (R04293). Non-enzymatic.
Step 7: Quinolinate => Nicotinate D-ribonucleotide. Reaction R03348 (A2cp1_1570), as in step 3 of module M00115.
Step 8: Nicotinate D-ribonucleotide => Deamino-NAD+. Reaction R03005 (A2cp1_1549), as in step 4 of module M00115.
Step 9: Deamino-NAD+ => NAD+. Reaction R00189 (A2cp1_2957), as in step 5 of module M00115. Alternatively: Reaction R00257 (A2cp1_0307), as in step 5 of module M00115.

Thiamine biosynthesis, prokaryotes, AIR (+ DXP/glycine) => TMP/TPP (module M00895, partly present)
Step 1: Sulfur-carrier protein => Adenylyl-[sulfur-carrier protein]. Reaction R07459. No gene is listed for this step.
Step 2: Adenylyl-[sulfur-carrier protein] => Thiocarboxy-[sulfur-carrier protein]. Reaction R07461. No gene is listed for this step.
Step 3: New starting compound: Glycine => Iminoglycine. Glycine + Oxygen <=> Iminoglycine + Hydrogen peroxide (R07463, EC 1.4.3.19). Catalysed by glycine oxidase: A2cp1_0157.
Step 4: 1-Deoxy-D-xylulose 5-phosphate + Iminoglycine + Thiocarboxy-[sulfur-carrier protein] => 2-[(2R,5Z)-2-Carboxy-4-methylthiazol-5(2H)-ylidene]ethyl phosphate. 1-Deoxy-D-xylulose 5-phosphate + Iminoglycine + Thiocarboxy-[sulfur-carrier protein] <=> 2-[(2R,5Z)-2-Carboxy-4-methylthiazol-5(2H)-ylidene]ethyl phosphate + Sulfur-carrier protein + 2 H2O (R10247, EC 2.8.1.10). Catalysed by thiazole synthase: A2cp1_1433.
Step 5: 2-[(2R,5Z)-2-Carboxy-4-methylthiazol-5(2H)-ylidene]ethyl phosphate => 2-(2-Carboxy-4-methylthiazol-5-yl)ethyl phosphate. Reaction R09977. No gene is listed for this step.
Step 6: New starting compound: Aminoimidazole ribotide => 4-Amino-2-methyl-5-(phosphooxymethyl)pyrimidine. Aminoimidazole ribotide + S-Adenosyl-L-methionine <=> 4-Amino-2-methyl-5-(phosphooxymethyl)pyrimidine + 5'-Deoxyadenosine + L-Methionine + Formate + CO (R03472, EC 4.1.99.17). Catalysed by phosphomethylpyrimidine synthase: A2cp1_2304.
Step 7: 4-Amino-2-methyl-5-(phosphooxymethyl)pyrimidine => 4-Amino-5-hydroxymethyl-2-methylpyrimidine diphosphate. ATP + 4-Amino-2-methyl-5-(phosphooxymethyl)pyrimidine <=> ADP + 4-Amino-5-hydroxymethyl-2-methylpyrimidine diphosphate (R04509, EC 2.7.4.7). Catalysed by hydroxymethylpyrimidine/phosphomethylpyrimidine kinase: A2cp1_0095, A2cp1_1915.
Step 8: 4-Amino-5-hydroxymethyl-2-methylpyrimidine diphosphate + 2-(2-Carboxy-4-methylthiazol-5-yl)ethyl phosphate => Thiamin monophosphate. 4-Amino-5-hydroxymethyl-2-methylpyrimidine diphosphate + 2-(2-Carboxy-4-methylthiazol-5-yl)ethyl phosphate <=> Thiamin monophosphate + Diphosphate + CO2 (R10712, EC 2.5.1.3). Catalysed by thiamine-phosphate pyrophosphorylase: A2cp1_0093, A2cp1_1435.
Step 9: Thiamin monophosphate => Thiamin diphosphate. ATP + Thiamin monophosphate <=> ADP + Thiamin diphosphate (R00617, EC 2.7.4.16). Catalysed by thiamine-monophosphate kinase: A2cp1_4475.

Pyridoxal phosphate biosynthesis, erythrose-4P => pyridoxal-P (module M00124, partly present)
Step 1: D-Erythrose 4-phosphate <=> 4-Phospho-D-erythronate. Reaction R01825. No gene is listed for this step.
Step 2: 4-Phospho-D-erythronate <=> 2-Oxo-3-hydroxy-4-phosphobutanoate. Reaction R04210. No gene is listed for this step.
Step 3: 2-Oxo-3-hydroxy-4-phosphobutanoate <=> O-Phospho-4-hydroxy-L-threonine. O-Phospho-4-hydroxy-L-threonine + 2-Oxoglutarate <=> 2-Oxo-3-hydroxy-4-phosphobutanoate + L-Glutamate (R05085, EC 2.6.1.52). Catalysed by phosphoserine aminotransferase: A2cp1_2803.
Step 4: O-Phospho-4-hydroxy-L-threonine => 2-Amino-3-oxo-4-phosphonooxybutyrate. O-Phospho-4-hydroxy-L-threonine + NAD+ <=> 2-Amino-3-oxo-4-phosphonooxybutyrate + NADH + H+ (R05681, EC 1.1.1.262). Catalysed by 4-hydroxythreonine-4-phosphate dehydrogenase: A2cp1_4491.
Step 5: 2-Amino-3-oxo-4-phosphonooxybutyrate => 3-Amino-2-oxopropyl phosphate. 2-Amino-3-oxo-4-phosphonooxybutyrate <=> 3-Amino-2-oxopropyl phosphate + CO2 (R07406, EC 1.1.1.262). Catalysed by 4-hydroxythreonine-4-phosphate dehydrogenase: A2cp1_4491.
Step 6: 3-Amino-2-oxopropyl phosphate => Pyridoxine phosphate. 3-Amino-2-oxopropyl phosphate + 1-Deoxy-D-xylulose 5-phosphate <=> Pyridoxine phosphate + Orthophosphate + 2 H2O (R05838, EC 2.6.99.2). Catalysed by pyridoxine 5-phosphate synthase: A2cp1_2455.
Step 7: Pyridoxine phosphate => Pyridoxal phosphate. Pyridoxine phosphate + Oxygen <=> Hydrogen peroxide + Pyridoxal phosphate (R00278, EC 1.4.3.5). Catalysed by pyridoxamine 5'-phosphate oxidase: A2cp1_2494.

Menaquinone biosynthesis, futalosine pathway (module M00930, partly present)
Step 1: Chorismate => 3-[(1-Carboxyvinyl)oxy]benzoate. Reaction R10666. No gene is listed for this step.
Step 2: 3-[(1-Carboxyvinyl)oxy]benzoate => 6-Amino-6-deoxyfutalosine. S-Adenosyl-L-methionine + 3-[(1-Carboxyvinyl)oxy]benzoate + H2O <=> 6-Amino-6-deoxyfutalosine + L-Methionine + HCO3- (R10667, EC 2.5.1.120). Catalysed by aminodeoxyfutalosine synthase: A2cp1_0401.
Step 3: 6-Amino-6-deoxyfutalosine => Futalosine. 6-Amino-6-deoxyfutalosine + H2O <=> Futalosine + Ammonia (R10695, EC 3.5.4.40). Catalysed by aminodeoxyfutalosine deaminase: A2cp1_0399.
Step 4: Futalosine => Dehypoxanthine futalosine. Futalosine + H2O <=> Dehypoxanthine futalosine + Hypoxanthine (R08587, EC 3.2.2.26). Catalysed by futalosine hydrolase: A2cp1_1429.
Step 5: Dehypoxanthine futalosine => Cyclic dehypoxanthine futalosine. Dehypoxanthine futalosine + S-Adenosyl-L-methionine <=> Cyclic dehypoxanthine futalosine + 5'-Deoxyadenosine + L-Methionine (R08588, EC 1.21.98.1). Catalysed by cyclic dehypoxanthinyl futalosine synthase: A2cp1_0400.
Step 6: Cyclic dehypoxanthine futalosine => 1,4-Dihydroxy-6-naphthoate. Cyclic dehypoxanthine futalosine <=> 1,4-Dihydroxy-6-naphthoate + Glycerone (R08589, EC 4.1.99.29). Catalysed by 5,8-dihydroxy-2-naphthoate synthase: A2cp1_1773.

C1-unit interconversion, prokaryotes (module M00140, partly present)
Step 1: Tetrahydrofolate => 5,10-Methylenetetrahydrofolate. 5,10-Methylenetetrahydrofolate + Glycine + H2O <=> Tetrahydrofolate + L-Serine (R00945, EC 2.1.2.1). Catalysed by glycine hydroxymethyltransferase: A2cp1_2928.
Step 2: 5,10-Methylenetetrahydrofolate <=> 5,10-Methenyltetrahydrofolate. 5,10-Methylenetetrahydrofolate + NADP+ <=> 5,10-Methenyltetrahydrofolate + NADPH (R01220, EC 1.5.1.5). Catalysed by methylenetetrahydrofolate dehydrogenase (NADP+) / methenyltetrahydrofolate cyclohydrolase: A2cp1_2712.
Step 3: 5,10-Methenyltetrahydrofolate <=> 10-Formyltetrahydrofolate. 5,10-Methenyltetrahydrofolate + H2O <=> 10-Formyltetrahydrofolate + H+ (R01655, EC 3.5.4.9). Catalysed by methylenetetrahydrofolate dehydrogenase (NADP+) / methenyltetrahydrofolate cyclohydrolase: A2cp1_2712.
Step 4: 10-Formyltetrahydrofolate => Tetrahydrofolate. Reaction R00943. No gene is listed for this step.

Further reactions
  1,4-Dihydroxy-2-naphthoate + all-trans-Polyprenyl diphosphate => Demethylmenaquinol. all-trans-Polyprenyl diphosphate + 1,4-Dihydroxy-2-naphthoate <=> Demethylmenaquinol + Diphosphate + CO2 (R10757, EC 2.5.1.74). Catalysed by 1,4-dihydroxy-2-naphthoate polyprenyltransferase: A2cp1_0370.
  Demethylmenaquinol => Menaquinol. Demethylmenaquinol + S-Adenosyl-L-methionine <=> Menaquinol + S-Adenosyl-L-homocysteine (R09736, EC 2.1.1.163). Catalysed by demethylmenaquinone methyltransferase / 2-methoxy-6-polyprenyl-1,4-benzoquinol methylase: A2cp1_0403.
  4-Hydroxybenzoate + all-trans-Polyprenyl diphosphate => 4-Hydroxy-3-polyprenylbenzoate. all-trans-Polyprenyl diphosphate + 4-Hydroxybenzoate <=> 4-Hydroxy-3-polyprenylbenzoate + Diphosphate (R05000, EC 2.5.1.39). Catalysed by 4-hydroxybenzoate polyprenyltransferase: A2cp1_0398.
  4-Hydroxy-3-polyprenylbenzoate => 2-Polyprenylphenol. 2-Polyprenylphenol + CO2 <=> 4-Hydroxy-3-polyprenylbenzoate (R04985, EC 4.1.1.98). Catalysed by 4-hydroxy-3-polyprenylbenzoate decarboxylase: A2cp1_0404; flavin prenyltransferase: A2cp1_0402.
  2-Methoxy-6-all-trans-polyprenyl-1,4-benzoquinol => 5-Methoxy-2-methyl-3-(all-trans-polyprenyl)benzene-1,4-diol. S-Adenosyl-L-methionine + 2-Methoxy-6-all-trans-polyprenyl-1,4-benzoquinol <=> S-Adenosyl-L-homocysteine + 5-Methoxy-2-methyl-3-(all-trans-polyprenyl)benzene-1,4-diol (R09737, EC 2.1.1.201). Catalysed by demethylmenaquinone methyltransferase / 2-methoxy-6-polyprenyl-1,4-benzoquinol methylase: A2cp1_0403.
  Cob(II)yrinate a,c diamide => Adenosyl cobyrinate a,c diamide. 2 ATP + 2 Cob(II)yrinate a,c diamide + [Reduced NADPH---hemoprotein reductase] <=> 2 Triphosphate + 2 Adenosyl cobyrinate a,c diamide + [Oxidized NADPH---hemoprotein reductase] (R12184, EC 2.5.1.17). Catalysed by cob(I)alamin adenosyltransferase: A2cp1_3628.
  D-Fructose 6-phosphate => D-Mannose 6-phosphate. D-Mannose 6-phosphate <=> D-Fructose 6-phosphate (R00772, EC 5.3.1.8). Catalysed by mannose-6-phosphate isomerase: A2cp1_2429.
  D-Mannose 1-phosphate => GDP-mannose. GTP + D-Mannose 1-phosphate <=> Diphosphate + GDP-mannose (R00885, EC 2.7.7.13). Catalysed by mannose-1-phosphate guanylyltransferase: A2cp1_3833.
  6-(Hydroxymethyl)-7,8-dihydropterin => Dihydropteroate. 6-(Hydroxymethyl)-7,8-dihydropterin + 4-Aminobenzoate <=> Dihydropteroate + H2O (R03066, EC 2.5.1.15). Catalysed by dihydropteroate synthase: A2cp1_2459.
  6-Hydroxymethyl-7,8-dihydropterin diphosphate => Dihydropteroate. 6-Hydroxymethyl-7,8-dihydropterin diphosphate + 4-Aminobenzoate <=> Diphosphate + Dihydropteroate (R03067, EC 2.5.1.15). Catalysed by dihydropteroate synthase: A2cp1_2459.
  Dihydropteroate => Dihydrofolate. ATP + Dihydropteroate + L-Glutamate <=> ADP + Orthophosphate + Dihydrofolate (R02237, EC 6.3.2.12, 6.3.2.17). Catalysed by dihydrofolate synthase / folylpolyglutamate synthase: A2cp1_2698.
  D-Glucose 1-phosphate => UDP-glucose. UTP + D-Glucose 1-phosphate <=> Diphosphate + UDP-glucose (R00289, EC 2.7.7.9). Catalysed by UTP--glucose-1-phosphate uridylyltransferase: A2cp1_3621.
  UDP-glucose => UDP-glucuronate. UDP-glucose + H2O + 2 NAD+ <=> UDP-glucuronate + 2 NADH + 2 H+ (R00286, EC 1.1.1.22). Catalysed by UDPglucose 6-dehydrogenase: A2cp1_1185, A2cp1_4460.
  Thiamin monophosphate => Thiamine. Thiamin monophosphate + H2O <=> Thiamine + Orthophosphate (R02135, EC 3.1.3.1). Catalysed by alkaline phosphatase: A2cp1_1040, A2cp1_1041.
  8-Amino-7-(carboxyamino)nonanoate => Dethiobiotin. 8-Amino-7-(carboxyamino)nonanoate + ATP <=> Dethiobiotin + ADP + Orthophosphate (R12934, EC 6.3.3.3). Catalysed by dethiobiotin synthetase: A2cp1_0088.
  L-Glutamate => gamma-L-Glutamyl-L-cysteine. ATP + L-Glutamate + L-Cysteine <=> ADP + Orthophosphate + gamma-L-Glutamyl-L-cysteine (R00894, EC 6.3.2.2). Catalysed by glutamate---cysteine ligase: A2cp1_3936.
  7,8-Dihydroneopterin 3'-triphosphate => 7,8-Dihydroneopterin. 7,8-Dihydroneopterin 3'-triphosphate + 3 H2O <=> 7,8-Dihydroneopterin + 3 Orthophosphate (R04620, EC 3.1.3.1). Catalysed by alkaline phosphatase: A2cp1_1040, A2cp1_1041.
  Chorismate => 4-Amino-4-deoxychorismate. Chorismate + L-Glutamine <=> 4-Amino-4-deoxychorismate + L-Glutamate (R01716, EC 2.6.1.85). Catalysed by para-aminobenzoate synthetase component I: A2cp1_4033.
  4-Amino-4-deoxychorismate => 4-Aminobenzoate. 4-Amino-4-deoxychorismate <=> 4-Aminobenzoate + Pyruvate (R05553, EC 4.1.3.38). Catalysed by 4-amino-4-deoxychorismate lyase: A2cp1_4032.
  Phylloquinone => Phylloquinol. Phylloquinone + NADH + H+ <=> Phylloquinol + NAD+ (R03816, EC 1.6.5.2). Catalysed by NAD(P)H dehydrogenase (quinone): A2cp1_3290.
  Heme => Heme O. Heme + H2O + trans,trans-Farnesyl diphosphate <=> Heme O + Diphosphate (R07411, EC 2.5.1.141). Catalysed by heme o synthase: A2cp1_0952.
  Heme O => Heme A. Heme O + H2O + 2 Acceptor <=> Heme A + 2 Reduced acceptor (R07412, EC 1.17.99.9). Catalysed by heme a synthase: A2cp1_0224.
  GTP => 7,8-Dihydroneopterin 3'-triphosphate. GTP + H2O <=> 7,8-Dihydroneopterin 3'-triphosphate + Formate (R00424, EC 3.5.4.16). Catalysed by GTP cyclohydrolase IA: A2cp1_1998.
  7,8-Dihydroneopterin 3'-triphosphate => 6-Pyruvoyltetrahydropterin. 7,8-Dihydroneopterin 3'-triphosphate <=> 6-Pyruvoyltetrahydropterin + Triphosphate (R04286, EC 4.2.3.12). Catalysed by 6-pyruvoyltetrahydropterin/6-carboxytetrahydropterin synthase: A2cp1_1437, A2cp1_1997.
  4-Methyl-5-(2-phosphooxyethyl)thiazole + 4-Amino-5-hydroxymethyl-2-methylpyrimidine diphosphate => Thiamin monophosphate. 4-Amino-5-hydroxymethyl-2-methylpyrimidine diphosphate + 4-Methyl-5-(2-phosphooxyethyl)thiazole <=> Diphosphate + Thiamin monophosphate (R03223, EC 2.5.1.3). Catalysed by thiamine-phosphate pyrophosphorylase: A2cp1_0093, A2cp1_1435.
  Menaquinone => Menaquinol. Menaquinone + H+ + NADH <=> Menaquinol + NAD+ (R02964, EC 1.6.5.2). Catalysed by NAD(P)H dehydrogenase (quinone): A2cp1_3290.
  NAD+ => NADP+. ATP + NAD+ <=> ADP + NADP+ (R00104, EC 2.7.1.23). Catalysed by NAD+ kinase: A2cp1_0768.
  Tetrahydrofolate <=> THF-L-glutamate. ATP + Tetrahydrofolate + L-Glutamate <=> ADP + Orthophosphate + THF-L-glutamate (R00942, EC 6.3.2.17). Catalysed by dihydrofolate synthase / folylpolyglutamate synthase: A2cp1_2698.
  UDP-glucuronate <=> UDP-D-galacturonate (R01385, EC 5.1.3.6). Catalysed by UDP-glucuronate 4-epimerase: A2cp1_0243, A2cp1_4436.
  4-Amino-5-hydroxymethyl-2-methylpyrimidine => 4-Amino-2-methyl-5-(phosphooxymethyl)pyrimidine. ATP + 4-Amino-5-hydroxymethyl-2-methylpyrimidine <=> ADP + 4-Amino-2-methyl-5-(phosphooxymethyl)pyrimidine (R03471, EC 2.7.1.49). Catalysed by hydroxymethylpyrimidine/phosphomethylpyrimidine kinase: A2cp1_0095, A2cp1_1915.
  Enzyme N6-(dihydrolipoyl)lysine <=> Enzyme N6-(lipoyl)lysine. Enzyme N6-(dihydrolipoyl)lysine + NAD+ <=> Enzyme N6-(lipoyl)lysine + NADH + H+ (R07618, EC 1.8.1.4). Catalysed by dihydrolipoyl dehydrogenase: A2cp1_2108.
  L-Methionine => S-Adenosyl-L-methionine. Orthophosphate + Diphosphate + S-Adenosyl-L-methionine <=> ATP + L-Methionine + H2O (R00177, EC 2.5.1.6). Catalysed by S-adenosylmethionine synthetase: A2cp1_0172.
  Nicotinamide => Nicotinate. Nicotinamide + H2O <=> Nicotinate + Ammonia (R01268, EC 3.5.1.19). Catalysed by nicotinamidase/pyrazinamidase: A2cp1_2638.
  Nicotinate => Nicotinate D-ribonucleotide. Nicotinate D-ribonucleotide + Diphosphate + ADP + Orthophosphate <=> Nicotinate + 5-Phospho-alpha-D-ribose 1-diphosphate + ATP + H2O + H+ (R01724, EC 6.3.4.21). Catalysed by nicotinate phosphoribosyltransferase: A2cp1_3805.
  Cob(I)alamin => Cobamide coenzyme. ATP + Cob(I)alamin <=> Triphosphate + Cobamide coenzyme (R01492, EC 2.5.1.17). Catalysed by cob(I)alamin adenosyltransferase: A2cp1_3628.
  Biopterin => Tetrahydrobiopterin. Tetrahydrobiopterin + 2 NADP+ <=> Biopterin + 2 NADPH + 2 H+ (R01812, EC 1.5.1.33). Catalysed by pteridine reductase: A2cp1_3629.
  3-(4-Hydroxyphenyl)pyruvate => Homogentisate. 3-(4-Hydroxyphenyl)pyruvate + Oxygen <=> Homogentisate + CO2 (R02521, EC 1.13.11.27). Catalysed by 4-hydroxyphenylpyruvate dioxygenase: A2cp1_3571.
  5,6,7,8-Tetrahydromethanopterin => Tetrahydrosarcinapterin. ATP + 5,6,7,8-Tetrahydromethanopterin + L-Glutamate <=> ADP + Orthophosphate + Tetrahydrosarcinapterin (R09594, EC 6.3.2.33). Catalysed by tetrahydromethanopterin:alpha-L-glutamate ligase: A2cp1_2254.
  L-Cysteine => [Enzyme]-S-sulfanylcysteine. [Enzyme]-cysteine + L-Cysteine <=> [Enzyme]-S-sulfanylcysteine + L-Alanine (R07460, EC 2.8.1.7). Catalysed by cysteine desulfurase: A2cp1_0618, A2cp1_1175.
  Biopterin => 7,8-Dihydrobiopterin. 7,8-Dihydrobiopterin + NADP+ <=> Biopterin + NADPH + H+ (R12644, EC 1.5.1.33). Catalysed by pteridine reductase: A2cp1_3629.
  7,8-Dihydrobiopterin => Tetrahydrobiopterin. Tetrahydrobiopterin + NADP+ <=> 7,8-Dihydrobiopterin + NADPH + H+ (R11765, EC 1.5.1.33). Catalysed by pteridine reductase: A2cp1_3629.
  THF-polyglutamate <=> THF-polyglutamate. ATP + THF-polyglutamate(n) + L-Glutamate <=> ADP + Orthophosphate + THF-polyglutamate(n+1) (R04241, EC 6.3.2.17). Catalysed by dihydrofolate synthase / folylpolyglutamate synthase: A2cp1_2698.

Other genes on the map
  A2cp1_4214: 2-amino-4-hydroxy-6-hydroxymethyldihydropteridine pyrophosphokinase [K00950; EC 2.7.6.3]

Modules complete in this genome
  Adenine ribonucleotide biosynthesis, IMP => ADP,ATP (M00049)
  Pyrimidine ribonucleotide biosynthesis, UMP => UDP/UTP,CDP/CTP (M00052)
  NAD biosynthesis, aspartate => quinolinate => NAD (M00115)
  Pantothenate biosynthesis, valine/L-aspartate => pantothenate (M00119)
  Coenzyme A biosynthesis, pantothenate => CoA (M00120)
  Heme biosynthesis, plants and bacteria, glutamate => heme (M00121)
  Biotin biosynthesis, pimeloyl-ACP/CoA => biotin (M00123)
  Siroheme biosynthesis, glutamyl-tRNA => siroheme (M00846)
  Lipoic acid biosynthesis, plants and bacteria, octanoyl-ACP => dihydrolipoyl-E2/H (M00881)
  Molybdenum cofactor biosynthesis, GTP => molybdenum cofactor (M00880)
